BiGGr 562_48216: Transport
Organism: Escherichia coli (genome 562.48216)
132 reactions and 107 genes.
The model file names no subsystems; reactions are grouped by the subsystem or pathway that their identifiers have in BiGG, VMH, KEGG or MetaCyc, so a group may be only a fragment of its pathway.

1. N-acetylmuramate transport via diffusion (extracellular to periplasm)
   N-Acetylmuramate [extracellular space] => N-Acetylmuramate [periplasm]
   Genes: DMHIMHME_03691 or DMHIMHME_02963 or DMHIMHME_02392 or DMHIMHME_01556

2. N-acetylmuramate transport via PEP:Pyr PTS (periplasm)
   N-Acetylmuramate [periplasm] + phosphonatoenolpyruvate [cytosol] => N-acetyl-beta-muramate 6-phosphate [cytosol] + pyruvate [cytosol]
   Genes: DMHIMHME_01366 and DMHIMHME_01367 and DMHIMHME_01368 and DMHIMHME_01356

3. Nitrate reductase (Ubiquinol-8)
   nitrate [periplasm] + ubiquinol-8 [cytosol] => H2O [periplasm] + nitrite [periplasm] + ubiquinone-8 [cytosol]
   Genes: DMHIMHME_01567 and DMHIMHME_01570 and DMHIMHME_01568 and DMHIMHME_01566 and DMHIMHME_01569

4. Nitrite Reductase (Menaquinole-8, periplasm)
   2 hydron [periplasm] + 3 menaquinol-8 [cytosol] + nitrite [periplasm] => 2 H2O [periplasm] + 3 menaquinone-8 [cytosol] + ammonium [periplasm]
   Genes: DMHIMHME_04389 and DMHIMHME_04388 and DMHIMHME_04387 and DMHIMHME_04386

5. DsbA protein reoxidation reaction (anaerobic)
   Periplasmic protein disulfide isomerase I (reduced) [periplasm] + menaquinone-8 [cytosol] => Periplasmic protein disulfide isomerase I (oxidized) [periplasm] + menaquinol-8 [cytosol]
   Genes: DMHIMHME_02694 and DMHIMHME_04626

6. Nitrate reductase (Menaquinol-8) (periplasm)
   2 hydron [cytosol] + menaquinol-8 [cytosol] + nitrate [cytosol] => H2O [cytosol] + 2 hydron [periplasm] + menaquinone-8 [cytosol] + nitrite [cytosol]
   Genes: (DMHIMHME_02338 and DMHIMHME_02337 and DMHIMHME_02339 and DMHIMHME_02340) or (DMHIMHME_02615 and DMHIMHME_02612 and DMHIMHME_02613 and DMHIMHME_02614)

7. thymidine transport in via proton symport (periplasm)
   hydron [periplasm] + thymidine [periplasm] <=> hydron [cytosol] + thymidine [cytosol]
   Genes: DMHIMHME_01378

8. adenosine transport in via proton symport (periplasm)
   adenosine [periplasm] + hydron [periplasm] <=> adenosine [cytosol] + hydron [cytosol]
   Genes: DMHIMHME_01378

9. cytidine transport in via proton symport (periplasm)
   cytidine [periplasm] + hydron [periplasm] <=> cytidine [cytosol] + hydron [cytosol]
   Genes: DMHIMHME_01378

10. Nitrate reductase (Ubiquinol-8) (periplasm)
   2 hydron [cytosol] + nitrate [cytosol] + ubiquinol-8 [cytosol] => H2O [cytosol] + 2 hydron [periplasm] + nitrite [cytosol] + ubiquinone-8 [cytosol]
   Genes: (DMHIMHME_02338 and DMHIMHME_02337 and DMHIMHME_02339 and DMHIMHME_02340) or (DMHIMHME_02615 and DMHIMHME_02612 and DMHIMHME_02613 and DMHIMHME_02614)

11. Coprogen transport via ton system (extracellular)
   Coprogen [extracellular space] + hydron [periplasm] => Coprogen [periplasm] + hydron [cytosol]
   Genes: DMHIMHME_02814 and DMHIMHME_02582 and DMHIMHME_00715 and DMHIMHME_00714

12. Coprogen transport via ABC system (periplasm)
   ATP(4-) [cytosol] + Coprogen [periplasm] + H2O [cytosol] => ADP(3-) [cytosol] + Coprogen [cytosol] + hydron [cytosol] + phosphate [cytosol]
   Genes: DMHIMHME_03819 and DMHIMHME_03817 and DMHIMHME_03818

13. Ferric-dicitrate transport via ton system (extracellular)
   Fe(III)dicitrate [extracellular space] + hydron [periplasm] => Fe(III)dicitrate [periplasm] + hydron [cytosol]
   Genes: DMHIMHME_02582 and DMHIMHME_00715 and DMHIMHME_00714 and DMHIMHME_04140

14. Iron transport from ferric-dicitrate via ABC system (periplasm)
   ATP(4-) [cytosol] + Fe(III)dicitrate [periplasm] + H2O [cytosol] => ADP(3-) [cytosol] + 2 citrate(3-) [cytosol] + iron(3+) [cytosol] + hydron [cytosol] + phosphate [cytosol]
   Genes: DMHIMHME_04144 and DMHIMHME_04143 and DMHIMHME_04142 and DMHIMHME_04141

15. Fe-enterobactin transport via ton system (extracellular)
   Fe-enterobactin [extracellular space] + hydron [periplasm] => Fe-enterobactin [periplasm] + hydron [cytosol]
   Genes: DMHIMHME_03413 and DMHIMHME_02582 and DMHIMHME_00715 and DMHIMHME_00714

16. Fe-enterobactin transport via ABC system (periplasm)
   ATP(4-) [cytosol] + Fe-enterobactin [periplasm] + H2O [cytosol] => ADP(3-) [cytosol] + Fe-enterobactin [cytosol] + hydron [cytosol] + phosphate [cytosol]
   Genes: DMHIMHME_03407 and DMHIMHME_03404 and DMHIMHME_03406 and DMHIMHME_03408

17. Ferroxamine (minus Fe3) secretion (to extracellular)
   Ferroxamine minus Fe(3) [periplasm] + hydron [periplasm] => Ferroxamine minus Fe(3) [extracellular space] + hydron [cytosol]

18. Fe(III)hydroxamate unloaded secretion (extracellular)
   Fe(III)hydoxamate, unloaded [periplasm] + hydron [periplasm] => Fe(III)hydoxamate, unloaded [extracellular space] + hydron [cytosol]

19. Ferroxamine (minus Fe3) secretion (to periplasm)
   Ferroxamine minus Fe(3) [cytosol] + hydron [periplasm] => Ferroxamine minus Fe(3) [periplasm] + hydron [cytosol]

20. Ferrichrome (minus Fe) secretion (to periplasm)
   Ferrichrome minus Fe(III) [cytosol] + hydron [periplasm] => Ferrichrome minus Fe(III) [periplasm] + hydron [cytosol]

21. Ferrichrome (minus Fe) secretion (to extracellular)
   Ferrichrome minus Fe(III) [periplasm] + hydron [periplasm] => Ferrichrome minus Fe(III) [extracellular space] + hydron [cytosol]

22. Nitrite Reductase (Ubiquinole-8, periplasm)
   2 hydron [periplasm] + nitrite [periplasm] + 3 ubiquinol-8 [cytosol] => 2 H2O [periplasm] + ammonium [periplasm] + 3 ubiquinone-8 [cytosol]
   Genes: DMHIMHME_04389 and DMHIMHME_04388 and DMHIMHME_04387 and DMHIMHME_04386

23. GlcNAc-anhMurNAc tripeptide transport in via proton symport (periplasm)
   N-Acetyl-D-glucosamine(anhydrous)N-Acetylmuramyl-tripeptide [periplasm] + hydron [periplasm] => N-Acetyl-D-glucosamine(anhydrous)N-Acetylmuramyl-tripeptide [cytosol] + hydron [cytosol]
   Genes: DMHIMHME_03543

24. GlcNAc-anhMurNAc tetrapeptide transport in via proton symport (periplasm)
   N-Acetyl-D-glucosamine(anhydrous)N-Acetylmuramyl-tetrapeptide [periplasm] + hydron [periplasm] => N-Acetyl-D-glucosamine(anhydrous)N-Acetylmuramyl-tetrapeptide [cytosol] + hydron [cytosol]
   Genes: DMHIMHME_03543

25. GlcNAc-anhMurNAc transport in via proton symport (periplasm)
   N-Acetyl-D-glucosamine(anhydrous)N-Acetylmuramic acid [periplasm] + hydron [periplasm] => N-Acetyl-D-glucosamine(anhydrous)N-Acetylmuramic acid [cytosol] + hydron [cytosol]
   Genes: DMHIMHME_03543

26. Coprogen unloaded secretion
   Coprogen unloaded (no Fe(III)) [cytosol] + hydron [periplasm] => Coprogen unloaded (no Fe(III)) [periplasm] + hydron [cytosol]

27. Coprogen unloaded secretion (extracellular)
   Coprogen unloaded (no Fe(III)) [periplasm] + hydron [periplasm] => Coprogen unloaded (no Fe(III)) [extracellular space] + hydron [cytosol]

28. Ferrichrome transport via ton system (extracellular)
   Ferrichrome [extracellular space] + hydron [periplasm] => Ferrichrome [periplasm] + hydron [cytosol]
   Genes: DMHIMHME_02582 and DMHIMHME_00715 and DMHIMHME_00714 and DMHIMHME_03820

29. Ferrichrome transport via ABC system (periplasm)
   ATP(4-) [cytosol] + Ferrichrome [periplasm] + H2O [cytosol] => ADP(3-) [cytosol] + Ferrichrome [cytosol] + hydron [cytosol] + phosphate [cytosol]
   Genes: DMHIMHME_03817 and DMHIMHME_03818 and DMHIMHME_03819

30. Aerobactin transport via ton system (extracellular)
   Aerobactin [extracellular space] + hydron [periplasm] => Aerobactin [periplasm] + hydron [cytosol]

31. Aerobactin transport via ABC system (periplasm)
   Aerobactin [periplasm] + ATP(4-) [cytosol] + H2O [cytosol] => ADP(3-) [cytosol] + Aerobactin [cytosol] + hydron [cytosol] + phosphate [cytosol]
   Genes: DMHIMHME_03819 and DMHIMHME_03817 and DMHIMHME_03818

32. Fe(III)hydroxamine transport via ton system (extracellular)
   Fe(III)hydroxamate [extracellular space] + hydron [periplasm] => Fe(III)hydroxamate [periplasm] + hydron [cytosol]
   Genes: DMHIMHME_02582 and DMHIMHME_00715 and DMHIMHME_00714 and DMHIMHME_03820

33. Ferric-dicitrate transport via ABC system (periplasm)
   ATP(4-) [cytosol] + Fe(III)hydroxamate [periplasm] + H2O [cytosol] => ADP(3-) [cytosol] + Fe(III)hydroxamate [cytosol] + hydron [cytosol] + phosphate [cytosol]
   Genes: DMHIMHME_03819 and DMHIMHME_03818 and DMHIMHME_03817

34. Fe(III)hydroxamate unloaded secretion
   Fe(III)hydoxamate, unloaded [cytosol] + hydron [periplasm] => Fe(III)hydoxamate, unloaded [periplasm] + hydron [cytosol]

35. Ferric 2,3-dihydroxybenzoylserine transport via ton system (extracellular)
   Ferric 2,3-dihydroxybenzoylserine [extracellular space] + hydron [periplasm] => Ferric 2,3-dihydroxybenzoylserine [periplasm] + hydron [cytosol]
   Genes: (DMHIMHME_02582 and DMHIMHME_00715 and DMHIMHME_00714 and DMHIMHME_03191) or (DMHIMHME_02582 and DMHIMHME_00715 and DMHIMHME_00714 and DMHIMHME_01617)

36. Ferroxamine transport via ton system (extracellular)
   Generic ferrioxamine-Fe-III [extracellular space] + hydron [periplasm] => Generic ferrioxamine-Fe-III [periplasm] + hydron [cytosol]
   Genes: DMHIMHME_03820 and DMHIMHME_02582 and DMHIMHME_00715 and DMHIMHME_00714

37. Ferroxamine transport via ABC system (periplasm)
   ATP(4-) [cytosol] + Generic ferrioxamine-Fe-III [periplasm] + H2O [cytosol] => ADP(3-) [cytosol] + Generic ferrioxamine-Fe-III [cytosol] + hydron [cytosol] + phosphate [cytosol]
   Genes: DMHIMHME_03818 and DMHIMHME_03817 and DMHIMHME_03819

38. 2,3-diaminopropionate transport in via proton symport
   2,3-diaminopropionate [periplasm] + hydron [periplasm] => 2,3-diaminopropionate [cytosol] + hydron [cytosol]

39. Fusidic acid transport via TolC system
   Fusidic acid [periplasm] + hydron [periplasm] => Fusidic acid [extracellular space] + hydron [cytosol]
   Genes: (DMHIMHME_03514 and DMHIMHME_00674 and DMHIMHME_03515) or (DMHIMHME_03514 and DMHIMHME_00674 and DMHIMHME_01325)

40. Fusidic acid transport via diffusion (extracellular to periplasm)
   Fusidic acid [extracellular space] <=> Fusidic acid [periplasm]
   Genes: DMHIMHME_01556 or DMHIMHME_02963 or DMHIMHME_02392 or DMHIMHME_03691

41. Indole transport via proton symport, irreversible (periplasm)
   hydron [periplasm] + 3H-indole [periplasm] => hydron [cytosol] + 3H-indole [cytosol]
   Genes: DMHIMHME_00554

42. 1-O-methyl-Beta-D-glucuronate transport via proton symport (periplasm)
   hydron [periplasm] + 1-O-methyl-Beta-D-glucuronate [periplasm] => hydron [cytosol] + 1-O-methyl-Beta-D-glucuronate [cytosol]
   Genes: DMHIMHME_02243

43. Nitrate reductase (Menaquinol-8) (periplasm)
   menaquinol-8 [cytosol] + nitrate [periplasm] => H2O [periplasm] + menaquinone-8 [cytosol] + nitrite [periplasm]
   Genes: DMHIMHME_01566 and DMHIMHME_01569 and DMHIMHME_01570

44. L-ascorbate transport via PEP:Pyr PTS (periplasm)
   L-ascorbic acid [periplasm] + phosphonatoenolpyruvate [cytosol] => L-ascorbate-6-phosphate [cytosol] + pyruvate [cytosol]
   Genes: DMHIMHME_04247 and DMHIMHME_04249 and DMHIMHME_01368 and DMHIMHME_01367 and DMHIMHME_04248

45. Maltotriose transport via diffusion (extracellular to periplasm) irreversible
   Maltotriose [extracellular space] => Maltotriose [periplasm]
   Genes: DMHIMHME_04438

46. Maltotriose transport via ABC system (periplasm)
   ATP(4-) [cytosol] + H2O [cytosol] + Maltotriose [periplasm] => ADP(3-) [cytosol] + hydron [cytosol] + Maltotriose [cytosol] + phosphate [cytosol]
   Genes: DMHIMHME_04440 and DMHIMHME_04439 and DMHIMHME_04441 and DMHIMHME_04442

47. MaltotetraoseMaltotriose transport via diffusion (extracellular to periplasm) irreversible
   Maltotetraose [extracellular space] => Maltotetraose [periplasm]
   Genes: DMHIMHME_04438

48. Maltotetraose transport via ABC system (periplasm)
   ATP(4-) [cytosol] + H2O [cytosol] + Maltotetraose [periplasm] => ADP(3-) [cytosol] + hydron [cytosol] + Maltotetraose [cytosol] + phosphate [cytosol]
   Genes: DMHIMHME_04441 and DMHIMHME_04442 and DMHIMHME_04440 and DMHIMHME_04439

49. MaltopentaoseMaltotriose transport via diffusion (extracellular to periplasm) irreversible
   Maltopentaose [extracellular space] => Maltopentaose [periplasm]
   Genes: DMHIMHME_04438

50. Maltopentaose transport via ABC system (periplasm)
   ATP(4-) [cytosol] + H2O [cytosol] + Maltopentaose [periplasm] => ADP(3-) [cytosol] + hydron [cytosol] + Maltopentaose [cytosol] + phosphate [cytosol]
   Genes: DMHIMHME_04439 and DMHIMHME_04442 and DMHIMHME_04441 and DMHIMHME_04440

51. Thiosulfate transport via diffusion (extracellular to periplasm)
   Thiosulfate [extracellular space] <=> Thiosulfate [periplasm]
   Genes: DMHIMHME_03691 or DMHIMHME_02963 or DMHIMHME_02392 or DMHIMHME_01556

52. Thiosulfate transport via ABC system (periplasm)
   ATP(4-) [cytosol] + H2O [cytosol] + Thiosulfate [periplasm] => ADP(3-) [cytosol] + hydron [cytosol] + phosphate [cytosol] + Thiosulfate [cytosol]
   Genes: (DMHIMHME_01361 and DMHIMHME_01362 and DMHIMHME_01360 and DMHIMHME_04568) or (DMHIMHME_01362 and DMHIMHME_01359 and DMHIMHME_01360 and DMHIMHME_01361)

53. Lipid (cold) A transport via ABC system (periplasm)
   ATP(4-) [cytosol] + H2O [cytosol] + Cold adapted KDO(2)-lipid (A) [cytosol] => ADP(3-) [cytosol] + hydron [cytosol] + Cold adapted KDO(2)-lipid (A) [periplasm] + phosphate [cytosol]
   Genes: DMHIMHME_02981

54. Cold lipid A transport via ABC system (periplasm to extracellular)
   ATP(4-) [cytosol] + H2O [cytosol] + Cold adapted KDO(2)-lipid (A) [periplasm] => ADP(3-) [cytosol] + hydron [cytosol] + Cold adapted KDO(2)-lipid (A) [extracellular space] + phosphate [cytosol]
   Genes: DMHIMHME_04177 and DMHIMHME_04178 and DMHIMHME_00516 and DMHIMHME_00514 and DMHIMHME_00515 and DMHIMHME_03925 and DMHIMHME_03356

55. D-methionine transport via diffusion (extracellular to periplasm)
   D-Methionine [extracellular space] <=> D-Methionine [periplasm]
   Genes: DMHIMHME_03691 or DMHIMHME_02963 or DMHIMHME_02392 or DMHIMHME_01556

56. D-methionine transport via ABC system (periplasm)
   ATP(4-) [cytosol] + H2O [cytosol] + D-Methionine [periplasm] => ADP(3-) [cytosol] + hydron [cytosol] + D-Methionine [cytosol] + phosphate [cytosol]
   Genes: DMHIMHME_03772 and DMHIMHME_03771 and DMHIMHME_03773

57. 1,4-alpha-D-glucan transport via diffusion (extracellular to periplasm) irreversible
   1,4-alpha-D-glucan [extracellular space] => 1,4-alpha-D-glucan [periplasm]
   Genes: DMHIMHME_04438

58. 1,4-alpha-D-glucan transport via ABC system (periplasm)
   1,4-alpha-D-glucan [periplasm] + ATP(4-) [cytosol] + H2O [cytosol] => 1,4-alpha-D-glucan [cytosol] + ADP(3-) [cytosol] + hydron [cytosol] + phosphate [cytosol]
   Genes: DMHIMHME_04442 and DMHIMHME_04440 and DMHIMHME_04439 and DMHIMHME_04441

59. LalaDgluMdapDala (pentapeptide) transport via diffusion (extracellular to periplasm)
   L-alanine-D-glutamate-meso-2,6-diaminoheptanedioate-D-alanine [extracellular space] <=> L-alanine-D-glutamate-meso-2,6-diaminoheptanedioate-D-alanine [periplasm]
   Genes: DMHIMHME_03691 or DMHIMHME_02963 or DMHIMHME_02392 or DMHIMHME_01556

60. Tetrapeptide (LalaDgluMdapDala) transport via ABC system (periplasm)
   L-alanine-D-glutamate-meso-2,6-diaminoheptanedioate-D-alanine [periplasm] + ATP(4-) [cytosol] + H2O [cytosol] => L-alanine-D-glutamate-meso-2,6-diaminoheptanedioate-D-alanine [cytosol] + ADP(3-) [cytosol] + hydron [cytosol] + phosphate [cytosol]
   Genes: (DMHIMHME_02591 and DMHIMHME_02587 and DMHIMHME_02590 and DMHIMHME_02589 and DMHIMHME_02588) or (DMHIMHME_01595 and DMHIMHME_01592 and DMHIMHME_01594 and DMHIMHME_01593)

61. LalaDgluMdap (tripeptide) transport via diffusion (extracellular to periplasm)
   L-alanine-D-glutamate-meso-2,6-diaminoheptanedioate [extracellular space] <=> L-alanine-D-glutamate-meso-2,6-diaminoheptanedioate [periplasm]
   Genes: DMHIMHME_03691 or DMHIMHME_02963 or DMHIMHME_02392 or DMHIMHME_01556

62. Tripeptide (LalaDgluMdap) transport via ABC system (periplasm)
   L-alanine-D-glutamate-meso-2,6-diaminoheptanedioate [periplasm] + ATP(4-) [cytosol] + H2O [cytosol] => L-alanine-D-glutamate-meso-2,6-diaminoheptanedioate [cytosol] + ADP(3-) [cytosol] + hydron [cytosol] + phosphate [cytosol]
   Genes: (DMHIMHME_02589 and DMHIMHME_02587 and DMHIMHME_02590 and DMHIMHME_02409 and DMHIMHME_02588) or (DMHIMHME_01595 and DMHIMHME_01592 and DMHIMHME_01594 and DMHIMHME_01593) or (DMHIMHME_02589 and DMHIMHME_02587 and DMHIMHME_02588 and DMHIMHME_02590 and DMHIMHME_02591)

63. GlcNAc-anhMurNAc transport via diffusion (extracellular to periplasm)
   N-Acetyl-D-glucosamine(anhydrous)N-Acetylmuramic acid [extracellular space] <=> N-Acetyl-D-glucosamine(anhydrous)N-Acetylmuramic acid [periplasm]
   Genes: DMHIMHME_03691 or DMHIMHME_02963 or DMHIMHME_02392 or DMHIMHME_01556

64. Transport (cytoplasm to periplasm)
   Undecaprenyl phosphate-4-amino-4-deoxy-L-arabinose [cytosol] => Undecaprenyl phosphate-4-amino-4-deoxy-L-arabinose [periplasm]
   Genes: DMHIMHME_01513 and DMHIMHME_01514

65. 2-Acyl-sn-glycero-3-phosphoethanolamine (n-C12:0) transporter via facilitated diffusion (periplasm)
   2-Acyl-sn-glycero-3-phosphoethanolamine (n-C12:0) [periplasm] => 2-Acyl-sn-glycero-3-phosphoethanolamine (n-C12:0) [cytosol]
   Genes: DMHIMHME_00975

66. 2-Acyl-sn-glycero-3-phosphatidate (n-C12:0) transporter via facilitated diffusion (periplasm)
   2-dodecanoyl-sn-glycerol 3-phosphate [periplasm] => 2-dodecanoyl-sn-glycerol 3-phosphate [cytosol]
   Genes: DMHIMHME_00975

67. 2-Acyl-sn-glycero-3-phosphoglycerol (n-C18:0) transporter via facilitated diffusion (periplasm)
   2-Acyl-sn-glycero-3-phosphoglycerol (n-C18:0) [periplasm] => 2-Acyl-sn-glycero-3-phosphoglycerol (n-C18:0) [cytosol]
   Genes: DMHIMHME_00975

68. 2-Acyl-sn-glycero-3-phosphoglycerol (n-C14:1) transporter via facilitated diffusion (periplasm)
   2-Acyl-sn-glycero-3-phosphoglycerol (n-C14:1) [periplasm] => 2-Acyl-sn-glycero-3-phosphoglycerol (n-C14:1) [cytosol]
   Genes: DMHIMHME_00975

69. 2-Acyl-sn-glycero-3-phosphoglycerol (n-C16:1) transporter via facilitated diffusion (periplasm)
   2-Acyl-sn-glycero-3-phosphoglycerol (n-C16:1) [periplasm] => 2-Acyl-sn-glycero-3-phosphoglycerol (n-C16:1) [cytosol]
   Genes: DMHIMHME_00975

70. 2-Acyl-sn-glycero-3-phosphoglycerol (n-C18:1) transporter via facilitated diffusion (periplasm)
   2-Acyl-sn-glycero-3-phosphoglycerol (n-C18:1) [periplasm] => 2-Acyl-sn-glycero-3-phosphoglycerol (n-C18:1) [cytosol]
   Genes: DMHIMHME_00975

71. Phosphatidylglycerol transport via ABC system (n-C16:1, periplasm)
   ATP(4-) [cytosol] + H2O [cytosol] + Phosphatidylglycerol (dihexadec-9-enoyl, n-C16:1) [cytosol] => ADP(3-) [cytosol] + hydron [cytosol] + Phosphatidylglycerol (dihexadec-9-enoyl, n-C16:1) [periplasm] + phosphate [cytosol]
   Genes: DMHIMHME_02981

72. Phosphatidylglycerophosphate transport via ABC system (n-C12:0, periplasm)
   ATP(4-) [cytosol] + H2O [cytosol] + Phosphatidylglycerophosphate (didodecanoyl, n-C12:0) [cytosol] => ADP(3-) [cytosol] + hydron [cytosol] + Phosphatidylglycerophosphate (didodecanoyl, n-C12:0) [periplasm] + phosphate [cytosol]
   Genes: DMHIMHME_02981

73. Phosphatidylglycerophosphate transport via ABC system (n-C16:1, periplasm)
   ATP(4-) [cytosol] + H2O [cytosol] + Phosphatidylglycerophosphate (dihexadec-9-enoyl, n-C16:1) [cytosol] => ADP(3-) [cytosol] + hydron [cytosol] + Phosphatidylglycerophosphate (dihexadec-9-enoyl, n-C16:1) [periplasm] + phosphate [cytosol]
   Genes: DMHIMHME_02981

74. Phosphatidylglycerophosphate transport via ABC system (n-C18:1, periplasm)
   ATP(4-) [cytosol] + H2O [cytosol] + Phosphatidylglycerophosphate (dioctadec-11-enoyl, n-C18:1) [cytosol] => ADP(3-) [cytosol] + hydron [cytosol] + Phosphatidylglycerophosphate (dioctadec-11-enoyl, n-C18:1) [periplasm] + phosphate [cytosol]
   Genes: DMHIMHME_02981

75. Phosphatidate transport via ABC system (n-C12:0, periplasm)
   ATP(4-) [cytosol] + H2O [cytosol] + 1,2-didodecanoyl-sn-glycerol 3-phosphate [cytosol] => ADP(3-) [cytosol] + hydron [cytosol] + 1,2-didodecanoyl-sn-glycerol 3-phosphate [periplasm] + phosphate [cytosol]
   Genes: DMHIMHME_02981

76. Phosphatidate transport via ABC system (n-C18:1, periplasm)
   ATP(4-) [cytosol] + H2O [cytosol] + 1,2-dioctadec-11-enoyl-sn-glycerol 3-phosphate [cytosol] => ADP(3-) [cytosol] + hydron [cytosol] + 1,2-dioctadec-11-enoyl-sn-glycerol 3-phosphate [periplasm] + phosphate [cytosol]
   Genes: DMHIMHME_02981

77. 2-Acyl-sn-glycero-3-phosphoglycerol (n-C14:0) transporter via facilitated diffusion (periplasm)
   2-Acyl-sn-glycero-3-phosphoglycerol (n-C14:0) [periplasm] => 2-Acyl-sn-glycero-3-phosphoglycerol (n-C14:0) [cytosol]
   Genes: DMHIMHME_00975

78. 2-Acyl-sn-glycero-3-phosphoglycerol (n-C16:0) transporter via facilitated diffusion (periplasm)
   2-Acyl-sn-glycero-3-phosphoglycerol (n-C16:0) [periplasm] => 2-Acyl-sn-glycero-3-phosphoglycerol (n-C16:0) [cytosol]
   Genes: DMHIMHME_00975

79. Phosphatidylglycerol transport via ABC system (n-C16:0, periplasm)
   ATP(4-) [cytosol] + H2O [cytosol] + Phosphatidylglycerol (dihexadecanoyl, n-C16:0) [cytosol] => ADP(3-) [cytosol] + hydron [cytosol] + Phosphatidylglycerol (dihexadecanoyl, n-C16:0) [periplasm] + phosphate [cytosol]
   Genes: DMHIMHME_02981

80. Phosphatidylglycerophosphate transport via ABC system (n-C14:0, periplasm)
   ATP(4-) [cytosol] + H2O [cytosol] + Phosphatidylglycerophosphate (ditetradecanoyl, n-C14:0) [cytosol] => ADP(3-) [cytosol] + hydron [cytosol] + Phosphatidylglycerophosphate (ditetradecanoyl, n-C14:0) [periplasm] + phosphate [cytosol]
   Genes: DMHIMHME_02981

81. Maltohexaose transport via diffusion (extracellular to periplasm) irreversible
   Maltohexaose [extracellular space] => Maltohexaose [periplasm]
   Genes: DMHIMHME_04438

82. Maltohexaose transport via ABC system (periplasm)
   ATP(4-) [cytosol] + H2O [cytosol] + Maltohexaose [periplasm] => ADP(3-) [cytosol] + hydron [cytosol] + Maltohexaose [cytosol] + phosphate [cytosol]
   Genes: DMHIMHME_04440 and DMHIMHME_04442 and DMHIMHME_04441 and DMHIMHME_04439

83. 2,3-diaminopropionate transport via diffusion
   2,3-diaminopropionate [extracellular space] <=> 2,3-diaminopropionate [periplasm]
   Genes: DMHIMHME_03691 or DMHIMHME_02963 or DMHIMHME_02392 or DMHIMHME_01556

84. Murein polymerizing transglycosylase
   2 undecaprenyldiphospho-N-acetyl-(N-acetylglucosaminyl)muramoyl-L-alanyl-D-gamma-glutamyl-meso-2,6-diaminopimeloyl-D-alanyl-D-alanine(4-) [cytosol] => 2 hydron [cytosol] + Two linked disacharide pentapeptide murein units (uncrosslinked, middle of chain) [periplasm] + 2 ditrans,polycis-undecaprenyl diphosphate(3-) [cytosol]
   Genes: (DMHIMHME_02846 and DMHIMHME_03889 and DMHIMHME_00507) or (DMHIMHME_00325 and DMHIMHME_02846 and DMHIMHME_03889) or (DMHIMHME_01282 and DMHIMHME_02846 and DMHIMHME_03889) or (DMHIMHME_03825 and DMHIMHME_02846 and DMHIMHME_03889)

85. Murein polymerizing transglycosylase 2 (three linked units)
   Two linked disacharide pentapeptide murein units (uncrosslinked, middle of chain) [periplasm] + undecaprenyldiphospho-N-acetyl-(N-acetylglucosaminyl)muramoyl-L-alanyl-D-gamma-glutamyl-meso-2,6-diaminopimeloyl-D-alanyl-D-alanine(4-) [cytosol] => hydron [cytosol] + Three linked disacharide pentapeptide murein units (uncrosslinked, middle of chain) [periplasm] + ditrans,polycis-undecaprenyl diphosphate(3-) [cytosol]
   Genes: (DMHIMHME_03825 and DMHIMHME_02846 and DMHIMHME_03889) or (DMHIMHME_02846 and DMHIMHME_03889 and DMHIMHME_00507) or (DMHIMHME_00325 and DMHIMHME_02846 and DMHIMHME_03889) or (DMHIMHME_01282 and DMHIMHME_02846 and DMHIMHME_03889)

86. glucose transport via diffusion (extracellular to periplasm)
   D-glucopyranose [extracellular space] <=> D-glucopyranose [periplasm]
   Genes: DMHIMHME_03691 or DMHIMHME_02963 or DMHIMHME_02392 or DMHIMHME_01556

87. Core oligosaccharide lipid A transport via ABC system (periplasm)
   ATP(4-) [cytosol] + Core oligosaccharide lipid A [cytosol] + H2O [cytosol] => ADP(3-) [cytosol] + Core oligosaccharide lipid A [periplasm] + hydron [cytosol] + phosphate [cytosol]
   Genes: DMHIMHME_02981

88. Core oligosaccharide lipid A transport via ABC system (periplasm to extracellular)
   ATP(4-) [cytosol] + Core oligosaccharide lipid A [periplasm] + H2O [cytosol] => ADP(3-) [cytosol] + Core oligosaccharide lipid A [extracellular space] + hydron [cytosol] + phosphate [cytosol]
   Genes: DMHIMHME_03356 and DMHIMHME_00515 and DMHIMHME_04177 and DMHIMHME_00514 and DMHIMHME_00516 and DMHIMHME_03925 and DMHIMHME_04178

89. Phosphatidylethanolamine transport via ABC system (n-C14:1, periplasm)
   ATP(4-) [cytosol] + H2O [cytosol] + Phosphatidylethanolamine (ditetradec-7-enoyl, n-C14:1) [cytosol] => ADP(3-) [cytosol] + hydron [cytosol] + Phosphatidylethanolamine (ditetradec-7-enoyl, n-C14:1) [periplasm] + phosphate [cytosol]
   Genes: DMHIMHME_02981

90. Phosphatidylethanolamine transport via ABC system (n-C16:1, periplasm)
   ATP(4-) [cytosol] + H2O [cytosol] + Phosphatidylethanolamine (dihexadec-9enoyl, n-C16:1) [cytosol] => ADP(3-) [cytosol] + hydron [cytosol] + Phosphatidylethanolamine (dihexadec-9enoyl, n-C16:1) [periplasm] + phosphate [cytosol]
   Genes: DMHIMHME_02981

91. Phosphatidylglycerol transport via ABC system (n-C14:0, periplasm)
   ATP(4-) [cytosol] + H2O [cytosol] + Phosphatidylglycerol (ditetradecanoyl, n-C14:0) [cytosol] => ADP(3-) [cytosol] + hydron [cytosol] + Phosphatidylglycerol (ditetradecanoyl, n-C14:0) [periplasm] + phosphate [cytosol]
   Genes: DMHIMHME_02981

92. Phosphatidylglycerol transport via ABC system (n-C14:1, periplasm)
   ATP(4-) [cytosol] + H2O [cytosol] + Phosphatidylglycerol (ditetradec-7-enoyl, n-C14:1) [cytosol] => ADP(3-) [cytosol] + hydron [cytosol] + Phosphatidylglycerol (ditetradec-7-enoyl, n-C14:1) [periplasm] + phosphate [cytosol]
   Genes: DMHIMHME_02981

93. Phosphatidylglycerol transport via ABC system (n-C18:0, periplasm)
   ATP(4-) [cytosol] + H2O [cytosol] + Phosphatidylglycerol (dioctadecanoyl, n-C18:0) [cytosol] => ADP(3-) [cytosol] + hydron [cytosol] + Phosphatidylglycerol (dioctadecanoyl, n-C18:0) [periplasm] + phosphate [cytosol]
   Genes: DMHIMHME_02981

94. Phosphatidylglycerol transport via ABC system (n-C18:1, periplasm)
   ATP(4-) [cytosol] + H2O [cytosol] + Phosphatidylglycerol (dioctadec-11-enoyl, n-C18:1) [cytosol] => ADP(3-) [cytosol] + hydron [cytosol] + Phosphatidylglycerol (dioctadec-11-enoyl, n-C18:1) [periplasm] + phosphate [cytosol]
   Genes: DMHIMHME_02981

95. Phosphatidylglycerophosphate transport via ABC system (n-C14:1, periplasm)
   ATP(4-) [cytosol] + H2O [cytosol] + Phosphatidylglycerophosphate (ditetradec-7-enoyl, n-C14:1) [cytosol] => ADP(3-) [cytosol] + hydron [cytosol] + Phosphatidylglycerophosphate (ditetradec-7-enoyl, n-C14:1) [periplasm] + phosphate [cytosol]
   Genes: DMHIMHME_02981

96. Phosphatidylglycerophosphate transport via ABC system (n-C16:0, periplasm)
   ATP(4-) [cytosol] + H2O [cytosol] + Phosphatidylglycerophosphate (dihexadecanoyl, n-C16:0) [cytosol] => ADP(3-) [cytosol] + hydron [cytosol] + Phosphatidylglycerophosphate (dihexadecanoyl, n-C16:0) [periplasm] + phosphate [cytosol]
   Genes: DMHIMHME_02981

97. Phosphatidylglycerophosphate transport via ABC system (n-C18:0, periplasm)
   ATP(4-) [cytosol] + H2O [cytosol] + Phosphatidylglycerophosphate (dioctadecanoyl, n-C18:0) [cytosol] => ADP(3-) [cytosol] + hydron [cytosol] + Phosphatidylglycerophosphate (dioctadecanoyl, n-C18:0) [periplasm] + phosphate [cytosol]
   Genes: DMHIMHME_02981

98. Phosphatidylglycerol transport via ABC system (n-C12:0, periplasm)
   ATP(4-) [cytosol] + H2O [cytosol] + Phosphatidylglycerol (didodecanoyl, n-C12:0) [cytosol] => ADP(3-) [cytosol] + hydron [cytosol] + Phosphatidylglycerol (didodecanoyl, n-C12:0) [periplasm] + phosphate [cytosol]
   Genes: DMHIMHME_02981

99. Phosphatidylethanolamine transport via ABC system (n-C14:0, periplasm)
   ATP(4-) [cytosol] + H2O [cytosol] + Phosphatidylethanolamine (ditetradecanoyl, n-C14:0) [cytosol] => ADP(3-) [cytosol] + hydron [cytosol] + Phosphatidylethanolamine (ditetradecanoyl, n-C14:0) [periplasm] + phosphate [cytosol]
   Genes: DMHIMHME_02981

100. 2-Acyl-sn-glycero-3-phosphoethanolamine (n-C14:1) transporter via facilitated diffusion (periplasm)
   2-Acyl-sn-glycero-3-phosphoethanolamine (n-C14:1) [periplasm] => 2-Acyl-sn-glycero-3-phosphoethanolamine (n-C14:1) [cytosol]
   Genes: DMHIMHME_00975

101. 2-Acyl-sn-glycero-3-phosphoethanolamine (n-C16:1) transporter via facilitated diffusion (periplasm)
   2-Acyl-sn-glycero-3-phosphoethanolamine (n-C16:1) [periplasm] => 2-Acyl-sn-glycero-3-phosphoethanolamine (n-C16:1) [cytosol]
   Genes: DMHIMHME_00975

102. 2-Acyl-sn-glycero-3-phosphatidate (n-C16:1) transporter via facilitated diffusion (periplasm)
   2-hexadec-9-enoyl-sn-glycerol 3-phosphate [periplasm] => 2-hexadec-9-enoyl-sn-glycerol 3-phosphate [cytosol]
   Genes: DMHIMHME_00975

103. 2-Acyl-sn-glycero-3-phosphatidate (n-C18:1) transporter via facilitated diffusion (periplasm)
   2-octadec-11-enoyl-sn-glycerol 3-phosphate [periplasm] => 2-octadec-11-enoyl-sn-glycerol 3-phosphate [cytosol]
   Genes: DMHIMHME_00975

104. 2-Acyl-sn-glycero-3-phosphoglycerol (n-C12:0) transporter via facilitated diffusion (periplasm)
   2-Acyl-sn-glycero-3-phosphoglycerol (n-C12:0) [periplasm] => 2-Acyl-sn-glycero-3-phosphoglycerol (n-C12:0) [cytosol]
   Genes: DMHIMHME_00975

105. Phosphatidate transport via ABC system (n-C14:1, periplasm)
   ATP(4-) [cytosol] + H2O [cytosol] + 1,2-ditetradec-7-enoyl-sn-glycerol 3-phosphate [cytosol] => ADP(3-) [cytosol] + hydron [cytosol] + 1,2-ditetradec-7-enoyl-sn-glycerol 3-phosphate [periplasm] + phosphate [cytosol]
   Genes: DMHIMHME_02981

106. Phosphatidate transport via ABC system (n-C16:1, periplasm)
   ATP(4-) [cytosol] + H2O [cytosol] + 1,2-dihexadec-9-enoyl-sn-glycerol 3-phosphate [cytosol] => ADP(3-) [cytosol] + hydron [cytosol] + 1,2-dihexadec-9-enoyl-sn-glycerol 3-phosphate [periplasm] + phosphate [cytosol]
   Genes: DMHIMHME_02981

107. Phosphatidate transport via ABC system (n-C18:0, periplasm)
   ATP(4-) [cytosol] + H2O [cytosol] + 1,2-dioctadecanoyl-sn-glycerol 3-phosphate [cytosol] => ADP(3-) [cytosol] + hydron [cytosol] + 1,2-dioctadecanoyl-sn-glycerol 3-phosphate [periplasm] + phosphate [cytosol]
   Genes: DMHIMHME_02981

108. Phosphatidylethanolamine transport via ABC system (n-C12:0, periplasm)
   ATP(4-) [cytosol] + H2O [cytosol] + Phosphatidylethanolamine (didodecanoyl, n-C12:0) [cytosol] => ADP(3-) [cytosol] + hydron [cytosol] + Phosphatidylethanolamine (didodecanoyl, n-C12:0) [periplasm] + phosphate [cytosol]
   Genes: DMHIMHME_02981

109. DsbA protein reoxidation reaction (aerobic)
   Periplasmic protein disulfide isomerase I (reduced) [periplasm] + ubiquinone-8 [cytosol] => Periplasmic protein disulfide isomerase I (oxidized) [periplasm] + ubiquinol-8 [cytosol]
   Genes: DMHIMHME_02694 and DMHIMHME_04626

110. Thiol:disulfide reductase (DsbC)
   Protein disulfide isomerase II (oxidized) [periplasm] + Fused thiol:disulfide interchange protein (reduced) [cytosol] => Protein disulfide isomerase II (reduced) [periplasm] + Fused thiol:disulfide interchange protein (oxidized) [cytosol]
   Genes: DMHIMHME_00935 and DMHIMHME_04307

111. 2-Acyl-sn-glycero-3-phosphoethanolamine (n-C18:1) transporter via facilitated diffusion (periplasm)
   2-Acyl-sn-glycero-3-phosphoethanolamine (n-C18:1) [periplasm] => 2-Acyl-sn-glycero-3-phosphoethanolamine (n-C18:1) [cytosol]
   Genes: DMHIMHME_00975

112. 2-Acyl-sn-glycero-3-phosphatidate (n-C14:0) transporter via facilitated diffusion (periplasm)
   2-tetradecanoyl-sn-glycerol 3-phosphate [periplasm] => 2-tetradecanoyl-sn-glycerol 3-phosphate [cytosol]
   Genes: DMHIMHME_00975

113. 2-Acyl-sn-glycero-3-phosphatidate (n-C16:0) transporter via facilitated diffusion (periplasm)
   2-hexadecanoyl-sn-glycerol 3-phosphate [periplasm] => 2-hexadecanoyl-sn-glycerol 3-phosphate [cytosol]
   Genes: DMHIMHME_00975

114. 2-Acyl-sn-glycero-3-phosphatidate (n-C18:0) transporter via facilitated diffusion (periplasm)
   2-octadecanoyl-sn-glycerol 3-phosphate [periplasm] => 2-octadecanoyl-sn-glycerol 3-phosphate [cytosol]
   Genes: DMHIMHME_00975

115. 2-Acyl-sn-glycero-3-phosphatidate (n-C14:1) transporter via facilitated diffusion (periplasm)
   2-tetradec-7-enoyl-sn-glycerol 3-phosphate [periplasm] => 2-tetradec-7-enoyl-sn-glycerol 3-phosphate [cytosol]
   Genes: DMHIMHME_00975

116. Phosphatidylethanolamine transport via ABC system (n-C18:1, periplasm)
   ATP(4-) [cytosol] + H2O [cytosol] + Phosphatidylethanolamine (dioctadec-11-enoyl, n-C18:1) [cytosol] => ADP(3-) [cytosol] + hydron [cytosol] + Phosphatidylethanolamine (dioctadec-11-enoyl, n-C18:1) [periplasm] + phosphate [cytosol]
   Genes: DMHIMHME_02981

117. Thiol:disulfide reductase (DsbG)
   Fused thiol:disulfide interchange protein (reduced) [cytosol] + Periplasmic disulfide isomerase/thiol-disulphide oxidase (oxidized) [periplasm] => Fused thiol:disulfide interchange protein (oxidized) [cytosol] + Periplasmic disulfide isomerase/thiol-disulphide oxidase (reduced) [periplasm]
   Genes: DMHIMHME_03391 and DMHIMHME_04307

118. Arabinose modified core oligosaccharide lipid A transport via ABC system (periplasm to extracellular)
   4-Amino-4-deoxy-L-arabinose modified core oligosaccharide lipid A [periplasm] + ATP(4-) [cytosol] + H2O [cytosol] => 4-Amino-4-deoxy-L-arabinose modified core oligosaccharide lipid A [extracellular space] + ADP(3-) [cytosol] + hydron [cytosol] + phosphate [cytosol]
   Genes: DMHIMHME_04177 and DMHIMHME_04178 and DMHIMHME_00516 and DMHIMHME_00514 and DMHIMHME_00515 and DMHIMHME_03925 and DMHIMHME_03356

119. Enterobacterial common antigen (x4) core oligosaccharide lipid A transport via ABC system (periplasm to extracellular)
   ATP(4-) [cytosol] + (enterobacterial common antigen)x4 core oligosaccharide lipid A [periplasm] + H2O [cytosol] => ADP(3-) [cytosol] + (enterobacterial common antigen)x4 core oligosaccharide lipid A [extracellular space] + hydron [cytosol] + phosphate [cytosol]
   Genes: DMHIMHME_04177 and DMHIMHME_04178 and DMHIMHME_00516 and DMHIMHME_00514 and DMHIMHME_00515 and DMHIMHME_03925 and DMHIMHME_03356

120. Core oligosaccharide lipid A diphosphate transport via ABC system (periplasm to extracellular)
   ATP(4-) [cytosol] + Core oligosaccharide lipid A diphosphate [periplasm] + H2O [cytosol] => ADP(3-) [cytosol] + Core oligosaccharide lipid A diphosphate [extracellular space] + hydron [cytosol] + phosphate [cytosol]
   Genes: DMHIMHME_04177 and DMHIMHME_04178 and DMHIMHME_00516 and DMHIMHME_00514 and DMHIMHME_00515 and DMHIMHME_03925 and DMHIMHME_03356

121. 23dhbsz3 Fe III transport via ABC system periplasm
   ATP(4-) [cytosol] + 2-3-dihydroxybenzoylserine trimer-Fe-III [periplasm] + H2O [cytosol] => ADP(3-) [cytosol] + 2-3-dihydroxybenzoylserine trimer-Fe-III [cytosol] + hydron [cytosol] + phosphate [cytosol]
   Genes: DMHIMHME_03408 and DMHIMHME_03407 and DMHIMHME_03406 and DMHIMHME_03404

122. FAD transporter, periplasm
   FAD [cytosol] => FAD [periplasm]
   Genes: DMHIMHME_01814

123. Transport of poly-?-1,6-N-acetyl-D-glucosamine (poly-?-1,6-N-acetyl-D-glucosamine synthase)
   Poly-?-1,6-N-acetyl-D-glucosamine [cytosol] => Poly-?-1,6-N-acetyl-D-glucosamine [periplasm]
   Genes: DMHIMHME_02888 and DMHIMHME_02887

124. FAD transport, outer membrane
   FAD [periplasm] <=> FAD [extracellular space]
   Genes: DMHIMHME_03691 or DMHIMHME_01556 or DMHIMHME_02392 or DMHIMHME_02963

125. 1-O-methyl-Beta-D-glucuronate via diffusion (extracellular)
   1-O-methyl-Beta-D-glucuronate [extracellular space] <=> 1-O-methyl-Beta-D-glucuronate [periplasm]
   Genes: DMHIMHME_02392 or DMHIMHME_03691 or DMHIMHME_01556 or DMHIMHME_02963

126. FMN transporter, periplasm
   FMN [cytosol] => FMN [periplasm]
   Genes: DMHIMHME_01814

127. FMN transport, outer membrane
   FMN [periplasm] <=> FMN [extracellular space]
   Genes: DMHIMHME_02963 or DMHIMHME_03691 or DMHIMHME_01556 or DMHIMHME_02392

128. manganese transport in via permease (no H+)
   manganese(2+) [cytosol] => manganese(2+) [periplasm]
   Genes: DMHIMHME_02045

129. O16 antigen (x4) core oligosaccharide lipid A transport via ABC system (periplasm to extracellular)
   ATP(4-) [cytosol] + H2O [cytosol] + (O16 antigen)x4 core oligosaccharide lipid A [periplasm] => ADP(3-) [cytosol] + hydron [cytosol] + (O16 antigen)x4 core oligosaccharide lipid A [extracellular space] + phosphate [cytosol]
   Genes: DMHIMHME_04177 and DMHIMHME_04178 and DMHIMHME_00516 and DMHIMHME_00514 and DMHIMHME_00515 and DMHIMHME_03925 and DMHIMHME_03356

130. Phosphoethanolamine lipid A transport via ABC system (periplasm to extracellular)
   ATP(4-) [cytosol] + Phosphoethanolamine KDO(2)-lipid (A) [periplasm] + H2O [cytosol] => ADP(3-) [cytosol] + Phosphoethanolamine KDO(2)-lipid (A) [extracellular space] + hydron [cytosol] + phosphate [cytosol]
   Genes: DMHIMHME_04177 and DMHIMHME_04178 and DMHIMHME_00516 and DMHIMHME_00514 and DMHIMHME_00515 and DMHIMHME_03925 and DMHIMHME_03356

131. O16 antigen (flippase, cytoplasm to periplasm)
   O16 antigen undecaprenyl diphosphate [cytosol] => O16 antigen undecaprenyl diphosphate [periplasm]
   Genes: GAP

132. Phosphoethanolamine lipid IVa transport via vector periplasm to extracellular
   1' Phosphoethanolamin lipidIVa [periplasm] => Periplasmic lipid A binding protein [periplasm] + 1' Phosphoethanolamin lipidIVa [extracellular space]
   Genes: DMHIMHME_02380